One subsystem of Rhizobium_leguminosarum_bv._viciae_3841_SEED_model (yw595/SEED), a genome-scale metabolic model of Rhizobium johnstonii 3841: 3 reactions and 5 genes.

- H2O + Melitose ⇌ D-Fructose + Melibiose in the cytosol. Raffinose fructohydrolase (EC 3.2.1.26), encoded by peg.6258.
- ATP + D-Fructose ⇌ ADP + D-fructose-6-phosphate in the cytosol. ATP:D-fructose 6-phosphotransferase (EC 2.7.1.1), encoded by (peg.4951) or (peg.525) or (peg.534) or (peg.684).
- H2O + 6-Phosphosucrose ⇌ D-glucose-6-phosphate + D-Fructose in the cytosol. Sucrose 6-phosphate fructohydrolase (EC 3.2.1.26), encoded by peg.6258.

Genes: peg.6258, peg.4951, peg.525, peg.534, peg.684

Subsystem: Sucrose utilization